Cardiolipin Biosynthesis CL(14:0/16:0/18:0/18:3(9Z,12Z,15Z)) (SMP0096552, PW097575)

Organism: Drosophila melanogaster
Category: Metabolic

Description:
Cardiolipin (CL) is an important component of the inner mitochondrial membrane where it constitutes about 20% of the total lipid composition. It is essential for the optimal function of numerous enzymes that are involved in mitochondrial energy metabolism (Wikipedia). Cardiolipin biosynthesis occurs mainly in the mitochondria, but there also exists an alternative synthesis route for CDP-diacylglycerol that takes place in the endoplasmic reticulum. This second route may supplement this pathway. All membrane-localized enzymes are coloured dark green in the image. First, dihydroxyacetone phosphate (or glycerone phosphate) from glycolysis is used by the cytosolic enzyme glycerol-3-phosphate dehydrogenase [NAD(+)] to synthesize sn-glycerol 3-phosphate. Second, the mitochondrial outer membrane enzyme glycerol-3-phosphate acyltransferase esterifies an acyl-group to the sn-1 position of sn-glycerol 3-phosphate to form 1-acyl-sn-glycerol 3-phosphate (lysophosphatidic acid or LPA). Third, the enzyme 1-acyl-sn-glycerol-3-phosphate acyltransferase converts LPA into phosphatidic acid (PA or 1,2-diacyl-sn-glycerol 3-phosphate) by esterifying an acyl-group to the sn-2 position of the glycerol backbone. PA is then transferred to the inner mitochondrial membrane to continue cardiolipin synthesis. Fourth, magnesium-dependent phosphatidate cytidylyltransferase catalyzes the conversion of PA into CDP-diacylglycerol. Fifth, CDP-diacylglycerol--glycerol-3-phosphate 3-phosphatidyltransferase synthesizes phosphatidylglycerophosphate (PGP). Sixth, phosphatidylglycerophosphatase and protein-tyrosine phosphatase dephosphorylates PGP to form phosphatidylglycerol (PG). Last, cardiolipin synthase catalyzes the synthesis of cardiolipin by transferring a phosphatidyl group from a second CDP-diacylglycerol to PG. It requires a divalent metal cation cofactor.

Reactions and transport:
1. NADH + Dihydroxyacetone phosphate + Hydrogen Ion => NAD + Glycerol 3-phosphate; catalyst: Glycerol-3-phosphate dehydrogenase [NAD(+)], cytoplasmic (Gpdh)
2. Tetradecanoyl-CoA + Glycerol 3-phosphate => Coenzyme A + LPA(14:0/0:0); catalyst: BcDNA.GH07066 (mino)
3. Palmityl-CoA + LPA(14:0/0:0) => Coenzyme A + PA(14:0/16:0); catalyst: 1-acyl-sn-glycerol-3-phosphate acyltransferase (Agpat1)
4. Transport: PA(14:0/16:0) [Mitochondrial Outer Membrane] => PA(14:0/16:0) [Mitochondrial Inner Membrane]
5. Cytidine triphosphate + PA(14:0/16:0) => CDP-DG(14:0/16:0) + Pyrophosphate; catalyst: Phosphatidate cytidylyltransferase (CdsA-RA); EC 2.7.7.41
6. CDP-DG(14:0/16:0) + Glycerol 3-phosphate => PGP(14:0/16:0) + Cytidine monophosphate; catalyst: CDP-diacylglycerol--glycerol-3-phosphate 3-phosphatidyltransferase (PL D); EC 2.7.8.5
7. PGP(14:0/16:0) + Water => PG(14:0/16:0) + Phosphate; catalyst: Phosphatidylglycerophosphatase and protein-tyrosine phosphatase 1 (PTPMT1)
8. CDP-DG(18:0/18:3(9Z,12Z,15Z)) + PG(14:0/16:0) => Cytidine monophosphate + CL(14:0/16:0/18:0/18:3(9Z,12Z,15Z)); catalyst: Probable cardiolipin synthase (CMP-forming) (CLS)

Linked pathways:
Glycolysis via Dihydroxyacetone phosphate

Proteins:
Phosphatidate cytidylyltransferase (CdsA-RA, B6IDT4); BcDNA.GH07066 (mino, Q9Y137); 1-acyl-sn-glycerol-3-phosphate acyltransferase (Agpat1, Q9VYJ4); Glycerol-3-phosphate dehydrogenase [NAD(+)], cytoplasmic (Gpdh, Q9VML0); CDP-diacylglycerol--glycerol-3-phosphate 3-phosphatidyltransferase (PL D, Q9VE36); Phosphatidylglycerophosphatase and protein-tyrosine phosphatase 1 (PTPMT1, Q9VCI6); Probable cardiolipin synthase (CMP-forming) (CLS, Q9VBN4)

Metabolites:
CDP-DG(14:0/16:0); CDP-DG(18:0/18:3(9Z,12Z,15Z)); CL(14:0/16:0/18:0/18:3(9Z,12Z,15Z)); Coenzyme A; Cytidine monophosphate; Cytidine triphosphate; Dihydroxyacetone phosphate; Glycerol 3-phosphate; Hydrogen Ion; LPA(14:0/0:0); NAD; NADH; PA(14:0/16:0); PG(14:0/16:0); PGP(14:0/16:0); Palmityl-CoA; Phosphate; Pyrophosphate; Tetradecanoyl-CoA; Water

References:
PMID 21676256, PMID 22409430